KBase model GCF_000019405.1: Glycine, serine and threonine metabolism
Organism: Histophilus somni 2336
16 reactions and 16 genes.
The model file names no subsystems; reactions are grouped by the subsystem or pathway that their identifiers have in BiGG, VMH, KEGG or MetaCyc, so a group may be only a fragment of its pathway.

reaction | equation | compartment | EC | gene rule | PMID
rxn00337_c0: ATP:L-aspartate 4-phosphotransferase | ATP + L-Aspartate ⇌ ADP + 4-Phospho-L-aspartate | cytosol | 2.7.2.4 | thrA | -
rxn01643_c0: L-Aspartate-4-semialdehyde:NADP+ oxidoreductase (phosphorylating) | NADPH + H+ + 4-Phospho-L-aspartate → NADP + Phosphate + L-Aspartate4-semialdehyde | cytosol | 1.2.1.11 | asd and HSM_RS07010 | -
rxn01301_c0: L-Homoserine:NAD+ oxidoreductase | NAD + L-Homoserine ⇌ NADH + H+ + L-Aspartate4-semialdehyde | cytosol | 1.1.1.3 | thrA | -
rxn01302_c0: L-Homoserine:NADP+ oxidoreductase | NADP + L-Homoserine ⇌ NADPH + H+ + L-Aspartate4-semialdehyde | cytosol | 1.1.1.3 | thrA | -
rxn01102_c0: ATP:(R)-glycerate 3-phosphotransferase | ATP + Glycerate ⇌ ADP + H+ + 3-Phosphoglycerate | cytosol | 2.7.1.31 | HSM_RS02925 | -
rxn01101_c0: 3-Phospho-D-glycerate:NAD+ 2-oxidoreductase | NAD + 3-Phosphoglycerate ⇌ NADH + H+ + 3-Phosphonooxypyruvate | cytosol | 1.1.1.95 | serA | -
rxn02914_c0: 3-Phosphoserine:2-oxoglutarate aminotransferase | 2-Oxoglutarate + phosphoserine ⇌ L-Glutamate + 3-Phosphonooxypyruvate | cytosol | 2.6.1.52 | serC | -
rxn00692_c0: 5,10-Methylenetetrahydrofolate:glycine hydroxymethyltransferase | H2O + Glycine + 5-10-Methylenetetrahydrofolate ⇌ L-Serine + Tetrahydrofolate | cytosol | 2.1.2.1 | glyA | -
rxn01964_c0: L-serine hydro-lyase [adding 1-C-(indol-3-yl)glycerol 3-phosphate; L-tryptophan and glyceraldehyde-3-phosphate-forming] | L-Serine + Indoleglycerol phosphate → H2O + L-Tryptophan + Glyceraldehyde3-phosphate | cytosol | 4.2.1.20 | trpB and trpA | -
rxn01013_c0: D-Glycerate:NADP+ 2-oxidoreductase | NADP + Glycerate ⇌ NADPH + H+ + Hydroxypyruvate | cytosol | 1.1.1.79, 1.1.1.81 | HSM_RS07305 | -
rxn01011_c0: D-Glycerate:NAD+ 2-oxidoreductase | NAD + Glycerate ⇌ NADH + H+ + Hydroxypyruvate | cytosol | 1.1.1.26, 1.1.1.29, 1.1.1.81 | HSM_RS07305 | -
rxn01300_c0: ATP:L-homoserine O-phosphotransferase | ATP + L-Homoserine ⇌ ADP + H+ + O-Phospho-L-homoserine | cytosol | 2.7.1.39 | thrB | -
rxn01069_c0: O-phospho-L-homoserine phosphate-lyase (adding water;L-threonine-forming) | H2O + O-Phospho-L-homoserine → Phosphate + L-Threonine | cytosol | 4.2.3.1, 4.2.99.2 | thrC | -
rxn00737_c0: L-threonine ammonia-lyase (2-oxobutanoate-forming) | L-Threonine → NH3 + 2-Oxobutyrate | cytosol | 4.3.1.19 | ilvA | -
rxn00420_c0: O-phospho-L-serine phosphohydrolase | H2O + phosphoserine → Phosphate + L-Serine | cytosol | 3.1.3.3 | serB | -
rxn00166_c0: D-serine ammonia-lyase | D-Serine → NH3 + Pyruvate | cytosol | 4.3.1.18 | HSM_RS02280 and dsdA | -

Genes: thrA, HSM_RS02925, glyA, asd, HSM_RS07010, ilvA, HSM_RS07305, thrB, serB, thrC, serA, HSM_RS02280, dsdA, trpB, trpA, serC